Pathway: Biosynthesis of cofactors - Helicobacter pylori UM032
KEGG pathway hpyr01240
Organism: Helicobacter pylori UM032 (Prokaryotes > Bacteria > Campylobacterota > Helicobacter)
The steps and any description are KEGG's general ones. This genome's genes are matched to them by orthology.
Class: Pathway map

Heme biosynthesis, plants and bacteria, glutamate => heme (module M00121, complete in this genome)
(1) L-Glutamate => L-Glutamyl-tRNA(Glu). tRNA(Glu) + L-Glutamate + ATP <=> L-Glutamyl-tRNA(Glu) + Diphosphate + AMP (R05578, EC 6.1.1.17, 6.1.1.24). Catalysed by glutamyl-tRNA synthetase: K747_10970; nondiscriminating glutamyl-tRNA synthetase: K747_07300.
(2) L-Glutamyl-tRNA(Glu) => (S)-4-Amino-5-oxopentanoate. L-Glutamyl-tRNA(Glu) + NADPH + H+ <=> (S)-4-Amino-5-oxopentanoate + tRNA(Glu) + NADP+ (R04109, EC 1.2.1.70). Catalysed by glutamyl-tRNA reductase: K747_09875.
(3) (S)-4-Amino-5-oxopentanoate => 5-Aminolevulinate. 5-Aminolevulinate <=> (S)-4-Amino-5-oxopentanoate (R02272, EC 5.4.3.8). Catalysed by glutamate-1-semialdehyde 2,1-aminomutase: K747_10205.
(4) 5-Aminolevulinate => Porphobilinogen. 2 5-Aminolevulinate <=> Porphobilinogen + 2 H2O (R00036, EC 4.2.1.24). Catalysed by porphobilinogen synthase: K747_09475.
(5) Porphobilinogen => Hydroxymethylbilane. 4 Porphobilinogen + H2O <=> Hydroxymethylbilane + 4 Ammonia (R00084, EC 2.5.1.61). Catalysed by hydroxymethylbilane synthase: hemC (K747_09865).
(6) Hydroxymethylbilane => Uroporphyrinogen III. Hydroxymethylbilane <=> Uroporphyrinogen III + H2O (R03165, EC 4.2.1.75). Catalysed by uroporphyrinogen-III synthase: K747_04905.
(7) Uroporphyrinogen III => Coproporphyrinogen III. Uroporphyrinogen III <=> Coproporphyrinogen III + 4 CO2 (R03197, EC 4.1.1.37). Catalysed by uroporphyrinogen decarboxylase: K747_07105.
(8) Coproporphyrinogen III => Protoporphyrinogen IX. Coproporphyrinogen III + 2 S-Adenosyl-L-methionine <=> Protoporphyrinogen IX + 2 CO2 + 2 L-Methionine + 2 5'-Deoxyadenosine (R06895, EC 1.3.98.3). Catalysed by oxygen-independent coproporphyrinogen III oxidase: K747_13205.
(9) Protoporphyrinogen IX => Protoporphyrin. Protoporphyrinogen IX + 3 Acceptor <=> Protoporphyrin + 3 Reduced acceptor (R12605, EC 1.3.99.-). Catalysed by protoporphyrinogen IX oxidase: K747_03765.
(10) Protoporphyrin => Heme. Protoporphyrin + Fe2+ <=> Heme + 2 H+ (R00310, EC 4.98.1.1). Catalysed by protoporphyrin/coproporphyrin ferrochelatase: K747_12900.

Pyrimidine ribonucleotide biosynthesis, UMP => UDP/UTP,CDP/CTP (module M00052, complete in this genome)
(1) UMP <=> UDP. ATP + UMP <=> ADP + UDP (R00158, EC 2.7.4.22). Catalysed by uridylate kinase: K747_08110.
(2) UDP <=> UTP. ATP + UDP <=> ADP + UTP (R00156, EC 2.7.4.6). Catalysed by nucleoside-diphosphate kinase: K747_09640.
(3) UTP => CTP. ATP + UTP + Ammonia <=> ADP + Orthophosphate + CTP (R00571, EC 6.3.4.2). Catalysed by CTP synthase: K747_10410. Alternatively: ATP + UTP + L-Glutamine + H2O <=> ADP + Orthophosphate + CTP + L-Glutamate (R00573, EC 6.3.4.2). Catalysed by CTP synthase: K747_10410.
(4) CTP <=> CDP. ATP + CDP <=> ADP + CTP (R00570, EC 2.7.4.6). Catalysed by nucleoside-diphosphate kinase: K747_09640.

Coenzyme A biosynthesis, pantothenate => CoA (module M00120, complete in this genome)
(1) Pantothenate => D-4'-Phosphopantothenate. ATP + Pantothenate <=> ADP + D-4'-Phosphopantothenate (R03018, EC 2.7.1.33). Catalysed by type III pantothenate kinase: K747_11125.
(2) D-4'-Phosphopantothenate => (R)-4'-Phosphopantothenoyl-L-cysteine. CTP + D-4'-Phosphopantothenate + L-Cysteine <=> CMP + Diphosphate + (R)-4'-Phosphopantothenoyl-L-cysteine (R04231, EC 6.3.2.5). Catalysed by phosphopantothenoylcysteine decarboxylase / phosphopantothenate---cysteine ligase: K747_11215.
(3) (R)-4'-Phosphopantothenoyl-L-cysteine => Pantetheine 4'-phosphate. (R)-4'-Phosphopantothenoyl-L-cysteine <=> Pantetheine 4'-phosphate + CO2 (R03269, EC 4.1.1.36). Catalysed by phosphopantothenoylcysteine decarboxylase / phosphopantothenate---cysteine ligase: K747_11215.
(4) Pantetheine 4'-phosphate => Dephospho-CoA. ATP + Pantetheine 4'-phosphate <=> Diphosphate + Dephospho-CoA (R03035, EC 2.7.7.3). Catalysed by pantetheine-phosphate adenylyltransferase: K747_03810.
(5) Dephospho-CoA => CoA. ATP + Dephospho-CoA <=> ADP + CoA (R00130, EC 2.7.1.24). Catalysed by dephospho-CoA kinase: K747_11270.

Biotin biosynthesis, pimeloyl-ACP/CoA => biotin (module M00123, complete in this genome)
(1) Pimeloyl-[acyl-carrier protein] => 8-Amino-7-oxononanoate. Pimeloyl-[acyl-carrier protein] + L-Alanine <=> 8-Amino-7-oxononanoate + Acyl-carrier protein + CO2 (R10124, EC 2.3.1.47). Catalysed by 8-amino-7-oxononanoate synthase: K747_07070.
(2) New starting compound: Pimeloyl-CoA => 8-Amino-7-oxononanoate. Pimeloyl-CoA + L-Alanine <=> 8-Amino-7-oxononanoate + CoA + CO2 (R03210, EC 2.3.1.47). Catalysed by 8-amino-7-oxononanoate synthase: K747_07070.
(3) 8-Amino-7-oxononanoate => 7,8-Diaminononanoate. S-Adenosyl-L-methionine + 8-Amino-7-oxononanoate <=> S-Adenosyl-4-methylthio-2-oxobutanoate + 7,8-Diaminononanoate (R03231, EC 2.6.1.62). Catalysed by adenosylmethionine---8-amino-7-oxononanoate aminotransferase: K747_06005.
(4) 7,8-Diaminononanoate => Dethiobiotin. ATP + 7,8-Diaminononanoate + CO2 <=> ADP + Orthophosphate + Dethiobiotin (R03182, EC 6.3.3.3). Catalysed by dethiobiotin synthetase: K747_04215.
(5) Dethiobiotin => Biotin. Dethiobiotin + Sulfur donor + 2 S-Adenosyl-L-methionine + 2 e- + 2 H+ <=> Biotin + 2 L-Methionine + 2 5'-Deoxyadenosine (R01078, EC 2.8.1.6). Catalysed by biotin synthase: K747_04175.

Menaquinone biosynthesis, modified futalosine pathway (module M00931, complete in this genome)
(1) Chorismate => 3-[(1-Carboxyvinyl)oxy]benzoate. Chorismate <=> 3-[(1-Carboxyvinyl)oxy]benzoate + H2O (R10666, EC 4.2.1.151). Catalysed by chorismate dehydratase: K747_08115.
(2) 3-[(1-Carboxyvinyl)oxy]benzoate => 6-Amino-6-deoxyfutalosine. S-Adenosyl-L-methionine + 3-[(1-Carboxyvinyl)oxy]benzoate + H2O <=> 6-Amino-6-deoxyfutalosine + L-Methionine + HCO3- (R10667, EC 2.5.1.120). Catalysed by aminodeoxyfutalosine synthase: K747_07365.
(3) 6-Amino-6-deoxyfutalosine => Dehypoxanthine futalosine. 6-Amino-6-deoxyfutalosine + H2O <=> Dehypoxanthine futalosine + Adenine (R10668, EC 3.2.2.30). Catalysed by adenosylhomocysteine/aminodeoxyfutalosine nucleosidase: K747_09260.
(4) Dehypoxanthine futalosine => Cyclic dehypoxanthine futalosine. Dehypoxanthine futalosine + S-Adenosyl-L-methionine <=> Cyclic dehypoxanthine futalosine + 5'-Deoxyadenosine + L-Methionine (R08588, EC 1.21.98.1). Catalysed by cyclic dehypoxanthinyl futalosine synthase: K747_07380.
(5) Cyclic dehypoxanthine futalosine => 1,4-Dihydroxy-6-naphthoate. Cyclic dehypoxanthine futalosine <=> 1,4-Dihydroxy-6-naphthoate + Glycerone (R08589, EC 4.1.99.29). Catalysed by 5,8-dihydroxy-2-naphthoate synthase: K747_12375.

Adenine ribonucleotide biosynthesis, IMP => ADP,ATP (module M00049, complete in this genome)
(1) IMP => N6-(1,2-Dicarboxyethyl)-AMP. GTP + IMP + L-Aspartate <=> GDP + Orthophosphate + N6-(1,2-Dicarboxyethyl)-AMP (R01135, EC 6.3.4.4). Catalysed by adenylosuccinate synthase: K747_09960.
(2) N6-(1,2-Dicarboxyethyl)-AMP => AMP. N6-(1,2-Dicarboxyethyl)-AMP <=> Fumarate + AMP (R01083, EC 4.3.2.2). Catalysed by adenylosuccinate lyase: K747_05480.
(3) AMP => ADP. ATP + AMP <=> 2 ADP (R00127, EC 2.7.4.3). Catalysed by adenylate kinase: K747_07165.
(4) ADP => ATP. ATP + NDP <=> ADP + Nucleoside triphosphate (R00331, EC 2.7.4.6). Catalysed by nucleoside-diphosphate kinase: K747_09640.

Pimeloyl-ACP biosynthesis, BioC-BioH pathway, malonyl-ACP => pimeloyl-ACP (module M00572, partly present)
(1) Malonyl-[acyl-carrier protein] => Malonyl-[acp] methyl ester. S-Adenosyl-L-methionine + Malonyl-[acyl-carrier protein] <=> S-Adenosyl-L-homocysteine + Malonyl-[acp] methyl ester (R09543, EC 2.1.1.197). Catalysed by malonyl-CoA O-methyltransferase: K747_12790.
(2) Malonyl-[acp] methyl ester => 3-Ketoglutaryl-[acp] methyl ester. Malonyl-[acp] methyl ester + Malonyl-[acyl-carrier protein] <=> 3-Ketoglutaryl-[acp] methyl ester + CO2 + Acyl-carrier protein (R10115, EC 2.3.1.179). Catalysed by 3-oxoacyl-[acyl-carrier-protein] synthase II: K747_06860.
(3) 3-Ketoglutaryl-[acp] methyl ester => 3-Hydroxyglutaryl-[acp] methyl ester. 3-Ketoglutaryl-[acp] methyl ester + NADPH + H+ <=> 3-Hydroxyglutaryl-[acp] methyl ester + NADP+ (R10116, EC 1.1.1.100). Catalysed by 3-oxoacyl-[acyl-carrier protein] reductase: K747_06875.
(4) 3-Hydroxyglutaryl-[acp] methyl ester => Enoylglutaryl-[acp] methyl ester. 3-Hydroxyglutaryl-[acp] methyl ester <=> Enoylglutaryl-[acp] methyl ester + H2O (R10117, EC 4.2.1.59). Catalysed by 3-hydroxyacyl-[acyl-carrier-protein] dehydratase: K747_08685.
(5) Enoylglutaryl-[acp] methyl ester => Glutaryl-[acp] methyl ester. Enoylglutaryl-[acp] methyl ester + NADPH + H+ <=> Glutaryl-[acp] methyl ester + NADP+ (R10118, EC 1.3.1.10). Catalysed by enoyl-[acyl-carrier protein] reductase I: K747_09625.
(6) Glutaryl-[acp] methyl ester => 3-Ketopimeloyl-[acp] methyl ester. Glutaryl-[acp] methyl ester + Malonyl-[acyl-carrier protein] <=> 3-Ketopimeloyl-[acp] methyl ester + CO2 + Acyl-carrier protein (R10119, EC 2.3.1.179). Catalysed by 3-oxoacyl-[acyl-carrier-protein] synthase II: K747_06860.
(7) 3-Ketopimeloyl-[acp] methyl ester => 3-Hydroxypimeloyl-[acp] methyl ester. 3-Ketopimeloyl-[acp] methyl ester + NADPH + H+ <=> 3-Hydroxypimeloyl-[acp] methyl ester + NADP+ (R10120, EC 1.1.1.100). Catalysed by 3-oxoacyl-[acyl-carrier protein] reductase: K747_06875.
(8) 3-Hydroxypimeloyl-[acp] methyl ester => Enoylpimeloyl-[acp] methyl ester. 3-Hydroxypimeloyl-[acp] methyl ester <=> Enoylpimeloyl-[acp] methyl ester + H2O (R10121, EC 4.2.1.59). Catalysed by 3-hydroxyacyl-[acyl-carrier-protein] dehydratase: K747_08685.
(9) Enoylpimeloyl-[acp] methyl ester => Pimeloyl-[acyl-carrier protein] methyl ester. Enoylpimeloyl-[acp] methyl ester + NADPH + H+ <=> Pimeloyl-[acyl-carrier protein] methyl ester + NADP+ (R10122, EC 1.3.1.10). Catalysed by enoyl-[acyl-carrier protein] reductase I: K747_09625.
(10) Pimeloyl-[acyl-carrier protein] methyl ester => Pimeloyl-[acyl-carrier protein]. Reaction R09725. No gene is listed for this step.

Riboflavin biosynthesis, plants and bacteria, GTP => riboflavin/FMN/FAD (module M00125, partly present)
(1) GTP => 2,5-Diamino-6-(5-phospho-D-ribosylamino)pyrimidin-4(3H)-one. GTP + 4 H2O <=> Formate + 2,5-Diamino-6-(5-phospho-D-ribosylamino)pyrimidin-4(3H)-one + 2 Orthophosphate (R00425, EC 3.5.4.25). Catalysed by GTP cyclohydrolase II: K747_11450; 3,4-dihydroxy 2-butanone 4-phosphate synthase / GTP cyclohydrolase II: K747_11435.
(2) 2,5-Diamino-6-(5-phospho-D-ribosylamino)pyrimidin-4(3H)-one => 5-Amino-6-(5'-phosphoribosylamino)uracil. 2,5-Diamino-6-(5-phospho-D-ribosylamino)pyrimidin-4(3H)-one + H2O <=> 5-Amino-6-(5'-phosphoribosylamino)uracil + Ammonia (R03459, EC 3.5.4.26). Catalysed by diaminohydroxyphosphoribosylaminopyrimidine deaminase / 5-amino-6-(5-phosphoribosylamino)uracil reductase: K747_03650.
(3) 5-Amino-6-(5'-phosphoribosylamino)uracil => 5-Amino-6-(5'-phospho-D-ribitylamino)uracil. 5-Amino-6-(5'-phospho-D-ribitylamino)uracil + NADP+ <=> 5-Amino-6-(5'-phosphoribosylamino)uracil + NADPH + H+ (R03458, EC 1.1.1.193). Catalysed by diaminohydroxyphosphoribosylaminopyrimidine deaminase / 5-amino-6-(5-phosphoribosylamino)uracil reductase: K747_03650.
(4) 5-Amino-6-(5'-phospho-D-ribitylamino)uracil => 5-Amino-6-(1-D-ribitylamino)uracil. Reaction R07280. No gene is listed for this step.
(5) New starting compound: D-Ribulose 5-phosphate => L-3,4-Dihydroxybutan-2-one 4-phosphate. D-Ribulose 5-phosphate <=> L-3,4-Dihydroxybutan-2-one 4-phosphate + Formate (R07281, EC 4.1.99.12). Catalysed by 3,4-dihydroxy 2-butanone 4-phosphate synthase / GTP cyclohydrolase II: K747_11435.
(6) 5-Amino-6-(1-D-ribitylamino)uracil + L-3,4-Dihydroxybutan-2-one 4-phosphate => 6,7-Dimethyl-8-(D-ribityl)lumazine. 5-Amino-6-(1-D-ribitylamino)uracil + L-3,4-Dihydroxybutan-2-one 4-phosphate <=> 6,7-Dimethyl-8-(D-ribityl)lumazine + 2 H2O + Orthophosphate (R04457, EC 2.5.1.78). Catalysed by 6,7-dimethyl-8-ribityllumazine synthase: ribH (K747_08515).
(7) 6,7-Dimethyl-8-(D-ribityl)lumazine => Riboflavin. 2 6,7-Dimethyl-8-(D-ribityl)lumazine <=> Riboflavin + 5-Amino-6-(1-D-ribitylamino)uracil (R00066, EC 2.5.1.9). Catalysed by riboflavin synthase: K747_08440.
(8) Riboflavin => FMN. ATP + Riboflavin <=> ADP + FMN (R00549, EC 2.7.1.26). Catalysed by riboflavin kinase / FMN adenylyltransferase: K747_12220.
(9) FMN => FAD. ATP + FMN <=> Diphosphate + FAD (R00161, EC 2.7.7.2). Catalysed by riboflavin kinase / FMN adenylyltransferase: K747_12220.

De novo pyrimidine biosynthesis, glutamine (+ PRPP) => UMP (module M00051, partly present)
(1) L-Glutamine => Carbamoyl phosphate. 2 ATP + L-Glutamine + HCO3- + H2O <=> 2 ADP + Orthophosphate + L-Glutamate + Carbamoyl phosphate (R00575, EC 6.3.5.5). Catalysed by carbamoyl-phosphate synthase large subunit: K747_06330; carbamoyl-phosphate synthase small subunit: K747_04835.
(2) Carbamoyl phosphate => N-Carbamoyl-L-aspartate. Carbamoyl phosphate + L-Aspartate <=> Orthophosphate + N-Carbamoyl-L-aspartate (R01397, EC 2.1.3.2). Catalysed by aspartate carbamoyltransferase catalytic subunit: K747_10495.
(3) N-Carbamoyl-L-aspartate => (S)-Dihydroorotate. (S)-Dihydroorotate + H2O <=> N-Carbamoyl-L-aspartate (R01993, EC 3.5.2.3). Catalysed by dihydroorotase: K747_06980, K747_10015.
(4) (S)-Dihydroorotate => Orotate. (S)-Dihydroorotate + Quinone <=> Orotate + Hydroquinone (R01868, EC 1.3.5.2). Catalysed by dihydroorotate dehydrogenase: K747_10885.
(5) Orotate + 5-Phospho-alpha-D-ribose 1-diphosphate => Orotidine 5'-phosphate. Orotidine 5'-phosphate + Diphosphate <=> Orotate + 5-Phospho-alpha-D-ribose 1-diphosphate (R01870, EC 2.4.2.10). Catalysed by orotate phosphoribosyltransferase: K747_04730.
(6) Orotidine 5'-phosphate => UMP. Orotidine 5'-phosphate <=> UMP + CO2 (R00965, EC 4.1.1.23). Catalysed by orotidine-5'-phosphate decarboxylase: K747_08530.

NAD biosynthesis, aspartate => quinolinate => NAD (module M00115, partly present)
(1) L-Aspartate => Iminoaspartate. Reaction R00481 or R07410 or R07407. No gene is listed for this step.
(2) Iminoaspartate => Quinolinate. Quinolinate + 2 H2O + Orthophosphate <=> Iminoaspartate + Glycerone phosphate (R04292, EC 2.5.1.72). Catalysed by quinolinate synthase: K747_08770.
(3) Quinolinate => Nicotinate D-ribonucleotide. Nicotinate D-ribonucleotide + Diphosphate + CO2 <=> Quinolinate + 5-Phospho-alpha-D-ribose 1-diphosphate (R03348, EC 2.4.2.19). Catalysed by nicotinate-nucleotide pyrophosphorylase (carboxylating): K747_08775.
(4) Nicotinate D-ribonucleotide => Deamino-NAD+. ATP + Nicotinate D-ribonucleotide <=> Diphosphate + Deamino-NAD+ (R03005, EC 2.7.7.18). Catalysed by nicotinate-nucleotide adenylyltransferase: K747_04330.
(5) Deamino-NAD+ => NAD+. ATP + Deamino-NAD+ + Ammonia <=> AMP + Diphosphate + NAD+ (R00189, EC 6.3.1.5). Catalysed by NAD+ synthase: K747_10320.

Pantothenate biosynthesis, valine/L-aspartate => pantothenate (module M00119, partly present)
(1) L-Valine <=> 3-Methyl-2-oxobutanoic acid. L-Valine + 2-Oxoglutarate <=> 3-Methyl-2-oxobutanoic acid + L-Glutamate (R01214, EC 2.6.1.42). Catalysed by branched-chain amino acid aminotransferase: K747_12680.
(2) 3-Methyl-2-oxobutanoic acid => 2-Dehydropantoate. 5,10-Methylenetetrahydrofolate + 3-Methyl-2-oxobutanoic acid + H2O <=> Tetrahydrofolate + 2-Dehydropantoate (R01226, EC 2.1.2.11). Catalysed by 3-methyl-2-oxobutanoate hydroxymethyltransferase: K747_10640.
(3) 2-Dehydropantoate => (R)-Pantoate. Reaction R02472. No gene is listed for this step.
(4) New starting compound: L-Aspartate => beta-Alanine. L-Aspartate <=> beta-Alanine + CO2 (R00489, EC 4.1.1.11). Catalysed by aspartate 1-decarboxylase: K747_04240.
(5) (R)-Pantoate + beta-Alanine => Pantothenate. ATP + (R)-Pantoate + beta-Alanine <=> AMP + Diphosphate + Pantothenate (R02473, EC 6.3.2.1). Catalysed by pantoate--beta-alanine ligase: K747_08535.

C1-unit interconversion, prokaryotes (module M00140, partly present)
(1) Tetrahydrofolate => 5,10-Methylenetetrahydrofolate. 5,10-Methylenetetrahydrofolate + Glycine + H2O <=> Tetrahydrofolate + L-Serine (R00945, EC 2.1.2.1). Catalysed by glycine hydroxymethyltransferase: glyA (K747_09570).
(2) 5,10-Methylenetetrahydrofolate <=> 5,10-Methenyltetrahydrofolate. 5,10-Methylenetetrahydrofolate + NADP+ <=> 5,10-Methenyltetrahydrofolate + NADPH (R01220, EC 1.5.1.5). Catalysed by methylenetetrahydrofolate dehydrogenase (NADP+) / methenyltetrahydrofolate cyclohydrolase: K747_06955.
(3) 5,10-Methenyltetrahydrofolate <=> 10-Formyltetrahydrofolate. 5,10-Methenyltetrahydrofolate + H2O <=> 10-Formyltetrahydrofolate + H+ (R01655, EC 3.5.4.9). Catalysed by methylenetetrahydrofolate dehydrogenase (NADP+) / methenyltetrahydrofolate cyclohydrolase: K747_06955.
(4) 10-Formyltetrahydrofolate => Tetrahydrofolate. Reaction R00943. No gene is listed for this step.

Further reactions
  4-Amino-2-methyl-5-(phosphooxymethyl)pyrimidine => 4-Amino-5-hydroxymethyl-2-methylpyrimidine diphosphate. ATP + 4-Amino-2-methyl-5-(phosphooxymethyl)pyrimidine <=> ADP + 4-Amino-5-hydroxymethyl-2-methylpyrimidine diphosphate (R04509, EC 2.7.4.7). Catalysed by hydroxymethylpyrimidine/phosphomethylpyrimidine kinase: K747_11200.
  4-Amino-5-hydroxymethyl-2-methylpyrimidine diphosphate + 2-(2-Carboxy-4-methylthiazol-5-yl)ethyl phosphate => Thiamin monophosphate. 4-Amino-5-hydroxymethyl-2-methylpyrimidine diphosphate + 2-(2-Carboxy-4-methylthiazol-5-yl)ethyl phosphate <=> Thiamin monophosphate + Diphosphate + CO2 (R10712, EC 2.5.1.3). Catalysed by thiamine-phosphate pyrophosphorylase: K747_12085.
  Demethylmenaquinol => Menaquinol. Demethylmenaquinol + S-Adenosyl-L-methionine <=> Menaquinol + S-Adenosyl-L-homocysteine (R09736, EC 2.1.1.163). Catalysed by demethylmenaquinone methyltransferase / 2-methoxy-6-polyprenyl-1,4-benzoquinol methylase: K747_12670.
  4-Hydroxybenzoate + all-trans-Polyprenyl diphosphate => 4-Hydroxy-3-polyprenylbenzoate. all-trans-Polyprenyl diphosphate + 4-Hydroxybenzoate <=> 4-Hydroxy-3-polyprenylbenzoate + Diphosphate (R05000, EC 2.5.1.39). Catalysed by 4-hydroxybenzoate polyprenyltransferase: K747_08750.
  4-Hydroxy-3-polyprenylbenzoate => 2-Polyprenylphenol. 2-Polyprenylphenol + CO2 <=> 4-Hydroxy-3-polyprenylbenzoate (R04985, EC 4.1.1.98). Catalysed by 4-hydroxy-3-polyprenylbenzoate decarboxylase: K747_12920; flavin prenyltransferase: K747_03805.
  2-Methoxy-6-all-trans-polyprenyl-1,4-benzoquinol => 5-Methoxy-2-methyl-3-(all-trans-polyprenyl)benzene-1,4-diol. S-Adenosyl-L-methionine + 2-Methoxy-6-all-trans-polyprenyl-1,4-benzoquinol <=> S-Adenosyl-L-homocysteine + 5-Methoxy-2-methyl-3-(all-trans-polyprenyl)benzene-1,4-diol (R09737, EC 2.1.1.201). Catalysed by demethylmenaquinone methyltransferase / 2-methoxy-6-polyprenyl-1,4-benzoquinol methylase: K747_12670.
  Coproporphyrin III => Fe-coproporphyrin III. Fe-coproporphyrin III + 2 H+ <=> Coproporphyrin III + Fe2+ (R11329, EC 4.99.1.9). Catalysed by protoporphyrin/coproporphyrin ferrochelatase: K747_12900.
  7,8-Dihydroneopterin => 6-(Hydroxymethyl)-7,8-dihydropterin. 7,8-Dihydroneopterin <=> Glycolaldehyde + 6-(Hydroxymethyl)-7,8-dihydropterin (R03504, EC 4.1.2.25). Catalysed by 7,8-dihydroneopterin aldolase/epimerase/oxygenase: K747_03620.
  6-(Hydroxymethyl)-7,8-dihydropterin => Dihydropteroate. 6-(Hydroxymethyl)-7,8-dihydropterin + 4-Aminobenzoate <=> Dihydropteroate + H2O (R03066, EC 2.5.1.15). Catalysed by dihydropteroate synthase: K747_04865.
  6-Hydroxymethyl-7,8-dihydropterin diphosphate => Dihydropteroate. 6-Hydroxymethyl-7,8-dihydropterin diphosphate + 4-Aminobenzoate <=> Diphosphate + Dihydropteroate (R03067, EC 2.5.1.15). Catalysed by dihydropteroate synthase: K747_04865.
  Dihydropteroate => Dihydrofolate. ATP + Dihydropteroate + L-Glutamate <=> ADP + Orthophosphate + Dihydrofolate (R02237, EC 6.3.2.12, 6.3.2.17). Catalysed by dihydrofolate synthase / folylpolyglutamate synthase: K747_08315.
  D-Glucose 1-phosphate => UDP-glucose. UTP + D-Glucose 1-phosphate <=> Diphosphate + UDP-glucose (R00289, EC 2.7.7.9). Catalysed by UTP--glucose-1-phosphate uridylyltransferase: K747_07315.
  O-Phospho-4-hydroxy-L-threonine => 2-Amino-3-oxo-4-phosphonooxybutyrate. O-Phospho-4-hydroxy-L-threonine + NAD+ <=> 2-Amino-3-oxo-4-phosphonooxybutyrate + NADH + H+ (R05681, EC 1.1.1.262). Catalysed by 4-hydroxythreonine-4-phosphate dehydrogenase: pdxA (K747_08475).
  2-Amino-3-oxo-4-phosphonooxybutyrate => 3-Amino-2-oxopropyl phosphate. 2-Amino-3-oxo-4-phosphonooxybutyrate <=> 3-Amino-2-oxopropyl phosphate + CO2 (R07406, EC 1.1.1.262). Catalysed by 4-hydroxythreonine-4-phosphate dehydrogenase: pdxA.
  3-Amino-2-oxopropyl phosphate => Pyridoxine phosphate. 3-Amino-2-oxopropyl phosphate + 1-Deoxy-D-xylulose 5-phosphate <=> Pyridoxine phosphate + Orthophosphate + 2 H2O (R05838, EC 2.6.99.2). Catalysed by pyridoxine 5-phosphate synthase: K747_08470.
  Thiamine => Thiamin diphosphate. ATP + Thiamine <=> AMP + Thiamin diphosphate (R00619, EC 2.7.6.2). Catalysed by thiamine pyrophosphokinase: K747_12780.
  6-Amino-6-deoxyfutalosine => Futalosine. 6-Amino-6-deoxyfutalosine + H2O <=> Futalosine + Ammonia (R10695, EC 3.5.4.40). Catalysed by aminodeoxyfutalosine deaminase: K747_10020.
  (8S)-3',8-Cyclo-7,8-dihydroguanosine 5'-triphosphate => Precursor Z. (8S)-3',8-Cyclo-7,8-dihydroguanosine 5'-triphosphate + H2O <=> Precursor Z + Diphosphate (R11372, EC 4.6.1.17). Catalysed by cyclic pyranopterin monophosphate synthase: K747_11470.
  Molybdopterin => Adenylated molybdopterin. ATP + Molybdopterin <=> Diphosphate + Adenylated molybdopterin (R09726, EC 2.7.7.75). Catalysed by molybdopterin adenylyltransferase: K747_11465.
  8-Amino-7-(carboxyamino)nonanoate => Dethiobiotin. 8-Amino-7-(carboxyamino)nonanoate + ATP <=> Dethiobiotin + ADP + Orthophosphate (R12934, EC 6.3.3.3). Catalysed by dethiobiotin synthetase: K747_04215.
  Chorismate => 4-Amino-4-deoxychorismate. Chorismate + L-Glutamine <=> 4-Amino-4-deoxychorismate + L-Glutamate (R01716, EC 2.6.1.85). Catalysed by para-aminobenzoate synthetase / 4-amino-4-deoxychorismate lyase: K747_12275.
  4-Amino-4-deoxychorismate => 4-Aminobenzoate. 4-Amino-4-deoxychorismate <=> 4-Aminobenzoate + Pyruvate (R05553, EC 4.1.3.38). Catalysed by para-aminobenzoate synthetase / 4-amino-4-deoxychorismate lyase: K747_12275.
  GTP => 7,8-Dihydroneopterin 3'-triphosphate. GTP + H2O <=> 7,8-Dihydroneopterin 3'-triphosphate + Formate (R00424, EC 3.5.4.16). Catalysed by GTP cyclohydrolase IA: K747_06285; GTP cyclohydrolase I: K747_06120.
  7,8-Dihydroneopterin 3'-triphosphate => 6-Pyruvoyltetrahydropterin. 7,8-Dihydroneopterin 3'-triphosphate <=> 6-Pyruvoyltetrahydropterin + Triphosphate (R04286, EC 4.2.3.12). Catalysed by 6-pyruvoyltetrahydropterin/6-carboxytetrahydropterin synthase: K747_06265.
  4-Methyl-5-(2-phosphooxyethyl)thiazole + 4-Amino-5-hydroxymethyl-2-methylpyrimidine diphosphate => Thiamin monophosphate. 4-Amino-5-hydroxymethyl-2-methylpyrimidine diphosphate + 4-Methyl-5-(2-phosphooxyethyl)thiazole <=> Diphosphate + Thiamin monophosphate (R03223, EC 2.5.1.3). Catalysed by thiamine-phosphate pyrophosphorylase: K747_12085.
  NAD+ => NADP+. ATP + NAD+ <=> ADP + NADP+ (R00104, EC 2.7.1.23). Catalysed by NAD+ kinase: K747_03430.
  Tetrahydrofolate <=> THF-L-glutamate. ATP + Tetrahydrofolate + L-Glutamate <=> ADP + Orthophosphate + THF-L-glutamate (R00942, EC 6.3.2.17). Catalysed by dihydrofolate synthase / folylpolyglutamate synthase: K747_08315.
  Thiamine => 5-(2-Hydroxyethyl)-4-methylthiazole + 4-Amino-5-hydroxymethyl-2-methylpyrimidine. Thiamine + H2O <=> 4-Amino-5-hydroxymethyl-2-methylpyrimidine + 5-(2-Hydroxyethyl)-4-methylthiazole + H+ (R02133, EC 3.5.99.2). Catalysed by thiaminase (transcriptional activator TenA): K747_04580.
  4-Amino-5-hydroxymethyl-2-methylpyrimidine => 4-Amino-2-methyl-5-(phosphooxymethyl)pyrimidine. ATP + 4-Amino-5-hydroxymethyl-2-methylpyrimidine <=> ADP + 4-Amino-2-methyl-5-(phosphooxymethyl)pyrimidine (R03471, EC 2.7.1.49). Catalysed by hydroxymethylpyrimidine/phosphomethylpyrimidine kinase: K747_11200.
  5-(2-Hydroxyethyl)-4-methylthiazole => 4-Methyl-5-(2-phosphooxyethyl)thiazole. ATP + 5-(2-Hydroxyethyl)-4-methylthiazole <=> ADP + 4-Methyl-5-(2-phosphooxyethyl)thiazole (R04448, EC 2.7.1.50). Catalysed by hydroxyethylthiazole kinase: K747_11195.
  L-Methionine => S-Adenosyl-L-methionine. Orthophosphate + Diphosphate + S-Adenosyl-L-methionine <=> ATP + L-Methionine + H2O (R00177, EC 2.5.1.6). Catalysed by S-adenosylmethionine synthetase: K747_09635.
  L-Cysteine => [Enzyme]-S-sulfanylcysteine. [Enzyme]-cysteine + L-Cysteine <=> [Enzyme]-S-sulfanylcysteine + L-Alanine (R07460, EC 2.8.1.7). Catalysed by cysteine desulfurase: K747_09765.
  THF-polyglutamate <=> THF-polyglutamate. ATP + THF-polyglutamate(n) + L-Glutamate <=> ADP + Orthophosphate + THF-polyglutamate(n+1) (R04241, EC 6.3.2.17). Catalysed by dihydrofolate synthase / folylpolyglutamate synthase: K747_08315.

Other genes on the map
  K747_12175: 2-amino-4-hydroxy-6-hydroxymethyldihydropteridine pyrophosphokinase [K00950; EC 2.7.6.3]

Modules complete in this genome
  Adenine ribonucleotide biosynthesis, IMP => ADP,ATP (M00049)
  Pyrimidine ribonucleotide biosynthesis, UMP => UDP/UTP,CDP/CTP (M00052)
  Coenzyme A biosynthesis, pantothenate => CoA (M00120)
  Heme biosynthesis, plants and bacteria, glutamate => heme (M00121)
  Biotin biosynthesis, pimeloyl-ACP/CoA => biotin (M00123)
  Menaquinone biosynthesis, modified futalosine pathway (M00931)
